Cardiolipin Biosynthesis CL(22:5(7Z,10Z,13Z,16Z,19Z)/18:0/20:2(11Z,14Z)/18:0) (SMP0695877)

Organism: Rattus norvegicus
Category: Metabolite Pathway / Metabolic
Propagated by homology from SMP0239147

Summary:
Cardiolipin (CL) is an important component of the inner mitochondrial membrane where it constitutes about 20% of the total lipid composition. It is essential for the optimal function of numerous enzymes that are involved in mitochondrial energy metabolism (Wikipedia). Cardiolipin biosynthesis occurs mainly in the mitochondria, but there also exists an alternative synthesis route for CDP-diacylglycerol that takes place in the endoplasmic reticulum. This second route may supplement this pathway. All membrane-localized enzymes are coloured dark green in the image. First, dihydroxyacetone phosphate (or glycerone phosphate) from glycolysis is used by the cytosolic enzyme glycerol-3-phosphate dehydrogenase [NAD(+)] to synthesize sn-glycerol 3-phosphate. Second, the mitochondrial outer membrane enzyme glycerol-3-phosphate acyltransferase esterifies an acyl-group to the sn-1 position of sn-glycerol 3-phosphate to form 1-acyl-sn-glycerol 3-phosphate (lysophosphatidic acid or LPA). Third, the enzyme 1-acyl-sn-glycerol-3-phosphate acyltransferase converts LPA into phosphatidic acid (PA or 1,2-diacyl-sn-glycerol 3-phosphate) by esterifying an acyl-group to the sn-2 position of the glycerol backbone. PA is then transferred to the inner mitochondrial membrane to continue cardiolipin synthesis. Fourth, magnesium-dependent phosphatidate cytidylyltransferase catalyzes the conversion of PA into CDP-diacylglycerol. Fifth, CDP-diacylglycerol--glycerol-3-phosphate 3-phosphatidyltransferase synthesizes phosphatidylglycerophosphate (PGP). Sixth, phosphatidylglycerophosphatase and protein-tyrosine phosphatase dephosphorylates PGP to form phosphatidylglycerol (PG). Last, cardiolipin synthase catalyzes the synthesis of cardiolipin by transferring a phosphatidyl group from a second CDP-diacylglycerol to PG. It requires a divalent metal cation cofactor.

References:
PMID 15057822, PMID 22673903, PMID 15489334, PMID 15632090